A KEGG organism pathway
Organism: Serratia sp. FS14 (Prokaryotes > Bacteria > Enterobacteria > Serratia)
Genes are placed on KEGG's reference pathway by orthology. The organism may not use every step.

Reactions:
- 1D-myo-Inositol 3-phosphate => myo-Inositol. 1D-myo-Inositol 3-phosphate + H2O <=> myo-Inositol + Orthophosphate (R01187, EC 3.1.3.25). Catalysed by myo-inositol-1(or 4)-monophosphatase: L085_09945, L085_16160.
- 1-Phosphatidyl-D-myo-inositol => Inositol 1-phosphate. 1-Phosphatidyl-D-myo-inositol + H2O <=> Inositol 1-phosphate + 1,2-Diacyl-sn-glycerol (R03332, EC 3.1.4.3). Catalysed by phospholipase C: L085_07240.
- Inositol 1-phosphate => myo-Inositol. Inositol 1-phosphate + H2O <=> myo-Inositol + Orthophosphate (R01185, EC 3.1.3.25). Catalysed by myo-inositol-1(or 4)-monophosphatase: L085_09945, L085_16160.
- myo-Inositol <=> 2,4,6/3,5-Pentahydroxycyclohexanone. myo-Inositol + NAD+ <=> 2,4,6/3,5-Pentahydroxycyclohexanone + NADH + H+ (R01183, EC 1.1.1.18). Catalysed by myo-inositol 2-dehydrogenase / D-chiro-inositol 1-dehydrogenase: L085_03310.
- 2,4,6/3,5-Pentahydroxycyclohexanone <=> 3D-3,5/4-Trihydroxycyclohexane-1,2-dione. 2,4,6/3,5-Pentahydroxycyclohexanone <=> 3D-3,5/4-Trihydroxycyclohexane-1,2-dione + H2O (R02782, EC 4.2.1.44). Catalysed by inosose dehydratase: L085_03300, L085_18395.
- 3D-3,5/4-Trihydroxycyclohexane-1,2-dione => 5-Deoxy-D-glucuronate. 3D-3,5/4-Trihydroxycyclohexane-1,2-dione + H2O <=> 5-Deoxy-D-glucuronate (R08603, EC 3.7.1.22). Catalysed by 3D-(3,5/4)-trihydroxycyclohexane-1,2-dione acylhydrolase (decyclizing): L085_03315.
- 5-Deoxy-D-glucuronate <=> 2-Deoxy-5-keto-D-gluconic acid (R08503, EC 5.3.1.30). Catalysed by 5-deoxy-glucuronate isomerase: L085_03340.
- 2-Deoxy-5-keto-D-gluconic acid => 2-Deoxy-5-keto-D-gluconic acid 6-phosphate. 2-Deoxy-5-keto-D-gluconic acid + ATP <=> 2-Deoxy-5-keto-D-gluconic acid 6-phosphate + ADP (R05661, EC 2.7.1.92). Catalysed by 5-dehydro-2-deoxygluconokinase: L085_03320.
- 3-Oxopropanoate => Acetyl-CoA. 3-Oxopropanoate + CoA + NAD+ <=> Acetyl-CoA + CO2 + NADH + H+ (R00705, EC 1.2.1.18, 1.2.1.27). Catalysed by malonate-semialdehyde dehydrogenase (acetylating) / methylmalonate-semialdehyde dehydrogenase: L085_01295, L085_03345.
- 3-Oxopropanoate => Acetyl-CoA. 3-Oxopropanoate + CoA + NADP+ <=> Acetyl-CoA + CO2 + NADPH + H+ (R00706, EC 1.2.1.18). Catalysed by malonate-semialdehyde dehydrogenase (acetylating) / methylmalonate-semialdehyde dehydrogenase: L085_01295, L085_03345.
- Glycerone phosphate => D-Glyceraldehyde 3-phosphate. D-Glyceraldehyde 3-phosphate <=> Glycerone phosphate (R01015, EC 5.3.1.1). Catalysed by triosephosphate isomerase (TIM): tpiA (L085_03960).
- myo-Inositol 4-phosphate => myo-Inositol. myo-Inositol 4-phosphate + H2O <=> myo-Inositol + Orthophosphate (R01186, EC 3.1.3.25). Catalysed by myo-inositol-1(or 4)-monophosphatase: L085_09945, L085_16160.
- 1D-chiro-Inositol <=> 1-Keto-D-chiro-inositol. 1D-chiro-Inositol + NAD+ <=> 1-Keto-D-chiro-inositol + NADH + H+ (R09951, EC 1.1.1.369). Catalysed by myo-inositol 2-dehydrogenase / D-chiro-inositol 1-dehydrogenase: L085_03310.
- 1-Keto-D-chiro-inositol <=> 2,4,6/3,5-Pentahydroxycyclohexanone (R09952, EC 5.3.99.11). Catalysed by 2-keto-myo-inositol isomerase: L085_03355.

Compounds on the reference map, across all species:
Acetyl-CoA; D-Glucose 6-phosphate; Glycerone phosphate; D-Glyceraldehyde 3-phosphate; myo-Inositol; D-Glucuronate; 3-Oxopropanoate; D-Tagaturonate; 1,2-Diacyl-sn-glycerol; 2,4,6/3,5-Pentahydroxycyclohexanone; Inositol 1-phosphate; 1-Phosphatidyl-D-myo-inositol; Phytic acid; 1D-myo-Inositol 1,4-bisphosphate; 1D-myo-Inositol 1,3,4-trisphosphate; D-myo-Inositol 1,4,5-trisphosphate; 1D-myo-Inositol 1,3,4,5-tetrakisphosphate; 1-Phosphatidyl-1D-myo-inositol 4-phosphate; 1D-myo-Inositol 1,3,4,5,6-pentakisphosphate; myo-Inositol 4-phosphate; D-Bornesitol; L-Bornesitol; 1D-myo-Inositol 3-phosphate; D-myo-Inositol 1,3-bisphosphate; D-myo-Inositol 3,4-bisphosphate; 3D-3,5/4-Trihydroxycyclohexane-1,2-dione; 1D-myo-Inositol 1,3,4,6-tetrakisphosphate; 1D-myo-Inositol 3,4,5,6-tetrakisphosphate; 1-Phosphatidyl-1D-myo-inositol 3-phosphate; D-myo-Inositol 1,2,4,5,6-pentakisphosphate; Inositol 1,2,3,5,6-pentakisphosphate; 1-Phosphatidyl-D-myo-inositol 4,5-bisphosphate; Phosphatidylinositol-3,4,5-trisphosphate; scyllo-Inositol; 2-Deoxy-5-keto-D-gluconic acid; 2-Deoxy-5-keto-D-gluconic acid 6-phosphate; 1-Diphosinositol pentakisphosphate; 5-PP-InsP5; 1-Phosphatidyl-1D-myo-inositol 3,4-bisphosphate; 1D-myo-Inositol 1,4,5,6-tetrakisphosphate; 1-Phosphatidyl-1D-myo-inositol 3,5-bisphosphate; 1-Phosphatidyl-1D-myo-inositol 5-phosphate; 5-Deoxy-D-glucuronate; CDP-1L-myo-inositol; Bis(1L-myo-inositol)-3,1'-phosphate 1-phosphate; 1D-chiro-Inositol; 1-Keto-D-chiro-inositol; 1D-myo-Inositol 1,5-bis(diphosphate) 2,3,4,6-tetrakisphosphate; 3-Dehydro-scyllo-inosose; 5-Dehydro-L-gluconate

Name of this pathway: Inositol phosphate metabolism - Serratia sp. FS14
KEGG pathway serf00562
Class: Metabolism > Carbohydrate metabolism

Related pathways:
- Glycolysis / Gluconeogenesis; Citrate cycle (TCA cycle); Pentose and glucuronate interconversions; Glycerophospholipid metabolism
